Reactions with no subsystem in Saccharomyces cerevisiae S288C (part 21 of 84)
Subsystem of RBA model of The Consensus Genome-Scale Metabolic Model of Yeast (SchubertP/DeleteriousGenes), a genome-scale metabolic model of Saccharomyces cerevisiae S288C. It holds 5178 reactions and 1384 genes.

reaction | equation | compartment | EC | gene rule | PMID
V_EC_r_4333_iso1: r_4333_iso1_enzyme concentration (µmol) | macromolecule YDR452W (Q04119) [cytoplasm] + 27.324 fwd efficiency r_4333_iso1_enzyme [cytoplasm] + 27.324 rev efficiency r_4333_iso1_enzyme [cytoplasm] → 0.674 compartment density for c [cytoplasm] + 0.674 compartment density for cell [cell] | several | - | PPN1 | -
V_EC_r_4725_iso1: r_4725_iso1_enzyme concentration (µmol) | macromolecule YDR452W (Q04119) [cytoplasm] + 27.324 fwd efficiency r_4725_iso1_enzyme [cytoplasm] → 0.674 compartment density for c [cytoplasm] + 0.674 compartment density for cell [cell] | several | - | PPN1 | -
V_EC_NTP2: NTP2_enzyme concentration (µmol) | macromolecule YDR452W (Q04119) [cytoplasm] + 8.856 fwd efficiency NTP2_enzyme [cytoplasm] → 0.674 compartment density for c [cytoplasm] + 0.674 compartment density for cell [cell] | several | - | PPN1 | -
V_EC_r_4723_iso1: r_4723_iso1_enzyme concentration (µmol) | macromolecule YDR452W (Q04119) [cytoplasm] + 0.027324 fwd efficiency r_4723_iso1_enzyme [cytoplasm] → 0.674 compartment density for c [cytoplasm] + 0.674 compartment density for cell [cell] | several | - | PPN1 | -
PROD_YDR453C: production reaction for YDR453C (µmol) | 0.017 Ala-tRNA(Ala) + 0.392 GTP + 0.588 H2O + 0.002 Cys-tRNA(Cys) + 0.012 Asp-tRNA(Asp) + 0.012 Glu-tRNA(Glu) + 0.011 Phe-tRNA(Phe) + 0.014 Gly-tRNA(Gly) + 0.002 His-tRNA(His) + 0.012 Ile-tRNA(Ile) + 0.018 Lys-tRNA(Lys) + 0.018 Leu-tRNA(Leu) + 0.001 Met-tRNA(Met) + 0.01 Asn-tRNA(Asn) + 0.011 Pro-tRNA(Pro) + 0.005 Gln-tRNA(Gln) + 0.006 Arg-tRNA(Arg) + 0.01 Ser-tRNA(Ser) + 0.009 Thr-tRNA(Thr) + 0.018 Val-tRNA(Val) + 0.003 Trp-tRNA(Trp) + 0.005 Tyr-tRNA(Tyr) + 0.196 ATP → 0.017 tRNA(Ala) + 0.392 GDP + 0.588 phosphate + 0.784 H+ + 0.002 tRNA(Cys) + 0.012 tRNA(Asp) + 0.012 tRNA(Glu) + 0.011 tRNA(Phe) + 0.014 tRNA(Gly) + 0.002 tRNA(His) + 0.012 tRNA(Ile) + 0.018 tRNA(Lys) + 0.018 tRNA(Leu) + 0.001 tRNA(Met) + 0.01 tRNA(Asn) + 0.011 tRNA(Pro) + 0.005 tRNA(Gln) + 0.006 tRNA(Arg) + 0.01 tRNA(Ser) + 0.009 tRNA(Thr) + 0.018 tRNA(Val) + 0.003 tRNA(Trp) + 0.005 tRNA(Tyr) + 0.196 capacity pm_translation + 0.196 ADP + 0.0098 capacity pm_folding + macromolecule YDR453C (Q04120) | cytoplasm | - | - | -
V_EC_THIORDXi: THIORDXi_enzyme concentration (µmol) | macromolecule YDR453C (Q04120) [cytoplasm] + 59.004 fwd efficiency THIORDXi_enzyme [cytoplasm] → 0.196 compartment density for c [cytoplasm] + 0.196 compartment density for cell [cell] | several | - | TSA2 | -
PROD_YDR454C: production reaction for YDR454C (µmol) | 0.015 Ala-tRNA(Ala) + 0.374 GTP + 0.561 H2O + 0.001 Cys-tRNA(Cys) + 0.011 Asp-tRNA(Asp) + 0.015 Glu-tRNA(Glu) + 0.011 Phe-tRNA(Phe) + 0.013 Gly-tRNA(Gly) + 0.001 His-tRNA(His) + 0.011 Ile-tRNA(Ile) + 0.019 Lys-tRNA(Lys) + 0.012 Leu-tRNA(Leu) + 0.003 Met-tRNA(Met) + 0.008 Asn-tRNA(Asn) + 0.007 Pro-tRNA(Pro) + 0.004 Gln-tRNA(Gln) + 0.007 Arg-tRNA(Arg) + 0.019 Ser-tRNA(Ser) + 0.01 Thr-tRNA(Thr) + 0.013 Val-tRNA(Val) + 0.001 Trp-tRNA(Trp) + 0.006 Tyr-tRNA(Tyr) + 0.187 ATP → 0.015 tRNA(Ala) + 0.374 GDP + 0.561 phosphate + 0.748 H+ + 0.001 tRNA(Cys) + 0.011 tRNA(Asp) + 0.015 tRNA(Glu) + 0.011 tRNA(Phe) + 0.013 tRNA(Gly) + 0.001 tRNA(His) + 0.011 tRNA(Ile) + 0.019 tRNA(Lys) + 0.012 tRNA(Leu) + 0.003 tRNA(Met) + 0.008 tRNA(Asn) + 0.007 tRNA(Pro) + 0.004 tRNA(Gln) + 0.007 tRNA(Arg) + 0.019 tRNA(Ser) + 0.01 tRNA(Thr) + 0.013 tRNA(Val) + 0.001 tRNA(Trp) + 0.006 tRNA(Tyr) + 0.187 capacity pm_translation + 0.187 ADP + 0.00935 capacity pm_folding + macromolecule YDR454C (P15454) | cytoplasm | - | - | -
V_EC_DGK1: DGK1_enzyme concentration (µmol) | macromolecule YDR454C (P15454) [cytoplasm] + 37.26 fwd efficiency DGK1_enzyme [cytoplasm] + 37.26 rev efficiency DGK1_enzyme [cytoplasm] → 0.187 compartment density for c [cytoplasm] + 0.187 compartment density for cell [cell] | several | - | GUK1 | -
V_EC_GK2: GK2_enzyme concentration (µmol) | macromolecule YDR454C (P15454) [cytoplasm] + 26.136 fwd efficiency GK2_enzyme [cytoplasm] + 26.136 rev efficiency GK2_enzyme [cytoplasm] → 0.187 compartment density for c [cytoplasm] + 0.187 compartment density for cell [cell] | several | - | GUK1 | -
V_EC_GK1: GK1_enzyme concentration (µmol) | macromolecule YDR454C (P15454) [cytoplasm] + 6.05401 fwd efficiency GK1_enzyme [cytoplasm] → 0.187 compartment density for c [cytoplasm] + 0.187 compartment density for cell [cell] | several | - | GUK1 | -
PROD_YDR456W: production reaction for YDR456W (µmol) | 0.037 Ala-tRNA(Ala) [cytoplasm] + 1.266 GTP [cytoplasm] + 4.431 H2O [cytoplasm] + 0.007 Cys-tRNA(Cys) [cytoplasm] + 0.033 Asp-tRNA(Asp) [cytoplasm] + 0.026 Glu-tRNA(Glu) [cytoplasm] + 0.041 Phe-tRNA(Phe) [cytoplasm] + 0.038 Gly-tRNA(Gly) [cytoplasm] + 0.008 His-tRNA(His) [cytoplasm] + 0.063 Ile-tRNA(Ile) [cytoplasm] + 0.018 Lys-tRNA(Lys) [cytoplasm] + 0.076 Leu-tRNA(Leu) [cytoplasm] + 0.016 Met-tRNA(Met) [cytoplasm] + 0.035 Asn-tRNA(Asn) [cytoplasm] + 0.028 Pro-tRNA(Pro) [cytoplasm] + 0.019 Gln-tRNA(Gln) [cytoplasm] + 0.017 Arg-tRNA(Arg) [cytoplasm] + 0.06 Ser-tRNA(Ser) [cytoplasm] + 0.038 Thr-tRNA(Thr) [cytoplasm] + 0.043 Val-tRNA(Val) [cytoplasm] + 0.007 Trp-tRNA(Trp) [cytoplasm] + 0.023 Tyr-tRNA(Tyr) [cytoplasm] + 3.165 ATP [cytoplasm] + 0.001 GPI anchored protein (1 short and 1 long chain FAs) [endoplasmic reticulum] + 0.002 protein N-glycosylated [cell envelope] → 0.037 tRNA(Ala) [cytoplasm] + 1.266 GDP [cytoplasm] + 4.431 phosphate [cytoplasm] + 5.064 H+ [cytoplasm] + 0.007 tRNA(Cys) [cytoplasm] + 0.033 tRNA(Asp) [cytoplasm] + 0.026 tRNA(Glu) [cytoplasm] + 0.041 tRNA(Phe) [cytoplasm] + 0.038 tRNA(Gly) [cytoplasm] + 0.008 tRNA(His) [cytoplasm] + 0.063 tRNA(Ile) [cytoplasm] + 0.018 tRNA(Lys) [cytoplasm] + 0.076 tRNA(Leu) [cytoplasm] + 0.016 tRNA(Met) [cytoplasm] + 0.035 tRNA(Asn) [cytoplasm] + 0.028 tRNA(Pro) [cytoplasm] + 0.019 tRNA(Gln) [cytoplasm] + 0.017 tRNA(Arg) [cytoplasm] + 0.06 tRNA(Ser) [cytoplasm] + 0.038 tRNA(Thr) [cytoplasm] + 0.043 tRNA(Val) [cytoplasm] + 0.007 tRNA(Trp) [cytoplasm] + 0.023 tRNA(Tyr) [cytoplasm] + 0.633 capacity pm_translation [cytoplasm] + 3.165 ADP [cytoplasm] + 0.03165 capacity pm_folding [cytoplasm] + 0.003 protein [endoplasmic reticulum] + 0.633 capacity pm_secretion [cytoplasm] + macromolecule YDR456W (Q04121) [cell envelope] | several | - | - | -
V_EC_Kt2r: Kt2r_enzyme concentration (µmol) | macromolecule YDR456W (Q04121) [cell envelope] + 0.0409091 fwd efficiency Kt2r_enzyme [cytoplasm] → 0.633 compartment density for ce [cell envelope] + 0.633 compartment density for cell [cell] | several | - | NHX1 | -
V_EC_NAt3_1_iso1: NAt3_1_iso1_enzyme concentration (µmol) | macromolecule YDR456W (Q04121) [cell envelope] + 22.9 fwd efficiency NAt3_1_iso1_enzyme [cytoplasm] + 41.6363 rev efficiency NAt3_1_iso1_enzyme [cytoplasm] → 0.633 compartment density for ce [cell envelope] + 0.633 compartment density for cell [cell] | several | - | NHX1 | -
PROD_YDR462W: production reaction for YDR462W (µmol) | 0.008 Ala-tRNA(Ala) [cytoplasm] + 0.294 GTP [cytoplasm] + 0.588 H2O [cytoplasm] + 0.001 Cys-tRNA(Cys) [cytoplasm] + 0.002 Asp-tRNA(Asp) [cytoplasm] + 0.01 Glu-tRNA(Glu) [cytoplasm] + 0.006 Phe-tRNA(Phe) [cytoplasm] + 0.002 Gly-tRNA(Gly) [cytoplasm] + 0.003 His-tRNA(His) [cytoplasm] + 0.005 Ile-tRNA(Ile) [cytoplasm] + 0.015 Lys-tRNA(Lys) [cytoplasm] + 0.017 Leu-tRNA(Leu) [cytoplasm] + 0.005 Met-tRNA(Met) [cytoplasm] + 0.006 Asn-tRNA(Asn) [cytoplasm] + 0.008 Pro-tRNA(Pro) [cytoplasm] + 0.013 Gln-tRNA(Gln) [cytoplasm] + 0.013 Arg-tRNA(Arg) [cytoplasm] + 0.013 Ser-tRNA(Ser) [cytoplasm] + 0.008 Thr-tRNA(Thr) [cytoplasm] + 0.007 Val-tRNA(Val) [cytoplasm] + 0.002 Trp-tRNA(Trp) [cytoplasm] + 0.003 Tyr-tRNA(Tyr) [cytoplasm] + 0.294 ATP [cytoplasm] + 0.147 ATP [mitochondrion] + 0.147 H2O [mitochondrion] → 0.008 tRNA(Ala) [cytoplasm] + 0.294 GDP [cytoplasm] + 0.588 phosphate [cytoplasm] + 0.735 H+ [cytoplasm] + 0.001 tRNA(Cys) [cytoplasm] + 0.002 tRNA(Asp) [cytoplasm] + 0.01 tRNA(Glu) [cytoplasm] + 0.006 tRNA(Phe) [cytoplasm] + 0.002 tRNA(Gly) [cytoplasm] + 0.003 tRNA(His) [cytoplasm] + 0.005 tRNA(Ile) [cytoplasm] + 0.015 tRNA(Lys) [cytoplasm] + 0.017 tRNA(Leu) [cytoplasm] + 0.005 tRNA(Met) [cytoplasm] + 0.006 tRNA(Asn) [cytoplasm] + 0.008 tRNA(Pro) [cytoplasm] + 0.013 tRNA(Gln) [cytoplasm] + 0.013 tRNA(Arg) [cytoplasm] + 0.013 tRNA(Ser) [cytoplasm] + 0.008 tRNA(Thr) [cytoplasm] + 0.007 tRNA(Val) [cytoplasm] + 0.002 tRNA(Trp) [cytoplasm] + 0.003 tRNA(Tyr) [cytoplasm] + 0.147 capacity pm_translation [cytoplasm] + 0.294 ADP [cytoplasm] + 0.00735 capacity pm_folding [cytoplasm] + 0.00735 capacity pm_tom_translocation [cytoplasm] + 0.147 ADP [mitochondrion] + 0.147 phosphate [mitochondrion] + 0.147 H+ [mitochondrion] + 0.00735 capacity pm_tim23_translocation [cytoplasm] + macromolecule YDR462W (P36527) [mitochondrion] | several | - | - | -
PROD_YDR481C: production reaction for YDR481C (µmol) | 0.043 Ala-tRNA(Ala) + 1.132 GTP + 1.698 H2O + 0.003 Cys-tRNA(Cys) + 0.044 Asp-tRNA(Asp) + 0.036 Glu-tRNA(Glu) + 0.025 Phe-tRNA(Phe) + 0.037 Gly-tRNA(Gly) + 0.026 His-tRNA(His) + 0.025 Ile-tRNA(Ile) + 0.028 Lys-tRNA(Lys) + 0.054 Leu-tRNA(Leu) + 0.007 Met-tRNA(Met) + 0.027 Asn-tRNA(Asn) + 0.018 Pro-tRNA(Pro) + 0.02 Gln-tRNA(Gln) + 0.024 Arg-tRNA(Arg) + 0.049 Ser-tRNA(Ser) + 0.035 Thr-tRNA(Thr) + 0.04 Val-tRNA(Val) + 0.005 Trp-tRNA(Trp) + 0.02 Tyr-tRNA(Tyr) + 0.001 Mg(2+) + 0.002 Zn(2+) + 0.566 ATP → 0.043 tRNA(Ala) + 1.132 GDP + 1.698 phosphate + 2.264 H+ + 0.003 tRNA(Cys) + 0.044 tRNA(Asp) + 0.036 tRNA(Glu) + 0.025 tRNA(Phe) + 0.037 tRNA(Gly) + 0.026 tRNA(His) + 0.025 tRNA(Ile) + 0.028 tRNA(Lys) + 0.054 tRNA(Leu) + 0.007 tRNA(Met) + 0.027 tRNA(Asn) + 0.018 tRNA(Pro) + 0.02 tRNA(Gln) + 0.024 tRNA(Arg) + 0.049 tRNA(Ser) + 0.035 tRNA(Thr) + 0.04 tRNA(Val) + 0.005 tRNA(Trp) + 0.02 tRNA(Tyr) + 0.566 capacity pm_translation + 0.566 ADP + 0.0283 capacity pm_folding + macromolecule YDR481C (P11491) | cytoplasm | - | - | -
V_EC_r_4768: r_4768_enzyme concentration (µmol) | macromolecule YDR481C (P11491) [cytoplasm] + 34.686 fwd efficiency r_4768_enzyme [cytoplasm] → 0.566 compartment density for c [cytoplasm] + 0.566 compartment density for cell [cell] | several | - | PHO8 | -
PROD_YDR483W: production reaction for YDR483W (µmol) | 0.032 Ala-tRNA(Ala) [cytoplasm] + 0.884 GTP [cytoplasm] + 1.326 H2O [cytoplasm] + 0.008 Cys-tRNA(Cys) [cytoplasm] + 0.026 Asp-tRNA(Asp) [cytoplasm] + 0.038 Glu-tRNA(Glu) [cytoplasm] + 0.026 Phe-tRNA(Phe) [cytoplasm] + 0.018 Gly-tRNA(Gly) [cytoplasm] + 0.01 His-tRNA(His) [cytoplasm] + 0.023 Ile-tRNA(Ile) [cytoplasm] + 0.036 Lys-tRNA(Lys) [cytoplasm] + 0.032 Leu-tRNA(Leu) [cytoplasm] + 0.007 Met-tRNA(Met) [cytoplasm] + 0.027 Asn-tRNA(Asn) [cytoplasm] + 0.02 Pro-tRNA(Pro) [cytoplasm] + 0.013 Gln-tRNA(Gln) [cytoplasm] + 0.013 Arg-tRNA(Arg) [cytoplasm] + 0.034 Ser-tRNA(Ser) [cytoplasm] + 0.02 Thr-tRNA(Thr) [cytoplasm] + 0.019 Val-tRNA(Val) [cytoplasm] + 0.012 Trp-tRNA(Trp) [cytoplasm] + 0.028 Tyr-tRNA(Tyr) [cytoplasm] + 0.001 Mn(2+) [cytoplasm] + 0.442 ATP [cytoplasm] → 0.032 tRNA(Ala) [cytoplasm] + 0.884 GDP [cytoplasm] + 1.326 phosphate [cytoplasm] + 1.768 H+ [cytoplasm] + 0.008 tRNA(Cys) [cytoplasm] + 0.026 tRNA(Asp) [cytoplasm] + 0.038 tRNA(Glu) [cytoplasm] + 0.026 tRNA(Phe) [cytoplasm] + 0.018 tRNA(Gly) [cytoplasm] + 0.01 tRNA(His) [cytoplasm] + 0.023 tRNA(Ile) [cytoplasm] + 0.036 tRNA(Lys) [cytoplasm] + 0.032 tRNA(Leu) [cytoplasm] + 0.007 tRNA(Met) [cytoplasm] + 0.027 tRNA(Asn) [cytoplasm] + 0.02 tRNA(Pro) [cytoplasm] + 0.013 tRNA(Gln) [cytoplasm] + 0.013 tRNA(Arg) [cytoplasm] + 0.034 tRNA(Ser) [cytoplasm] + 0.02 tRNA(Thr) [cytoplasm] + 0.019 tRNA(Val) [cytoplasm] + 0.012 tRNA(Trp) [cytoplasm] + 0.028 tRNA(Tyr) [cytoplasm] + 0.442 capacity pm_translation [cytoplasm] + 0.442 ADP [cytoplasm] + 0.0221 capacity pm_folding [cytoplasm] + macromolecule YDR483W (P27809) [Golgi] | several | - | - | -
V_EC_r_0192_iso3: r_0192_iso3_enzyme concentration (µmol) | macromolecule YDR483W (P27809) [Golgi] + 11.682 fwd efficiency r_0192_iso3_enzyme [cytoplasm] → 0.442 compartment density for g [Golgi] + 0.442 compartment density for cell [cell] | several | - | KRE2 | -
PROD_YDR487C: production reaction for YDR487C (µmol) | 0.019 Ala-tRNA(Ala) + 0.416 GTP + 0.624 H2O + 0.006 Cys-tRNA(Cys) + 0.017 Asp-tRNA(Asp) + 0.011 Glu-tRNA(Glu) + 0.007 Phe-tRNA(Phe) + 0.017 Gly-tRNA(Gly) + 0.007 His-tRNA(His) + 0.012 Ile-tRNA(Ile) + 0.011 Lys-tRNA(Lys) + 0.018 Leu-tRNA(Leu) + 0.008 Met-tRNA(Met) + 0.007 Asn-tRNA(Asn) + 0.008 Pro-tRNA(Pro) + 0.008 Gln-tRNA(Gln) + 0.01 Arg-tRNA(Arg) + 0.013 Ser-tRNA(Ser) + 0.014 Thr-tRNA(Thr) + 0.012 Val-tRNA(Val) + 0.003 Tyr-tRNA(Tyr) + 0.002 Mg(2+) + 0.208 ATP → 0.019 tRNA(Ala) + 0.416 GDP + 0.624 phosphate + 0.832 H+ + 0.006 tRNA(Cys) + 0.017 tRNA(Asp) + 0.011 tRNA(Glu) + 0.007 tRNA(Phe) + 0.017 tRNA(Gly) + 0.007 tRNA(His) + 0.012 tRNA(Ile) + 0.011 tRNA(Lys) + 0.018 tRNA(Leu) + 0.008 tRNA(Met) + 0.007 tRNA(Asn) + 0.008 tRNA(Pro) + 0.008 tRNA(Gln) + 0.01 tRNA(Arg) + 0.013 tRNA(Ser) + 0.014 tRNA(Thr) + 0.012 tRNA(Val) + 0.003 tRNA(Tyr) + 0.208 capacity pm_translation + 0.208 ADP + 0.0104 capacity pm_folding + macromolecule YDR487C (Q99258) | cytoplasm | - | - | -
V_EC_DB4PS: DB4PS_enzyme concentration (µmol) | macromolecule YDR487C (Q99258) [cytoplasm] + 1.21589 fwd efficiency DB4PS_enzyme [cytoplasm] → 0.208 compartment density for c [cytoplasm] + 0.208 compartment density for cell [cell] | several | - | RIB3 | -
PROD_YDR494W: production reaction for YDR494W (µmol) | 0.014 Ala-tRNA(Ala) [cytoplasm] + 0.722 GTP [cytoplasm] + 1.444 H2O [cytoplasm] + 0.002 Cys-tRNA(Cys) [cytoplasm] + 0.014 Asp-tRNA(Asp) [cytoplasm] + 0.022 Glu-tRNA(Glu) [cytoplasm] + 0.014 Phe-tRNA(Phe) [cytoplasm] + 0.016 Gly-tRNA(Gly) [cytoplasm] + 0.004 His-tRNA(His) [cytoplasm] + 0.009 Ile-tRNA(Ile) [cytoplasm] + 0.039 Lys-tRNA(Lys) [cytoplasm] + 0.031 Leu-tRNA(Leu) [cytoplasm] + 0.011 Met-tRNA(Met) [cytoplasm] + 0.03 Asn-tRNA(Asn) [cytoplasm] + 0.018 Pro-tRNA(Pro) [cytoplasm] + 0.025 Gln-tRNA(Gln) [cytoplasm] + 0.023 Arg-tRNA(Arg) [cytoplasm] + 0.036 Ser-tRNA(Ser) [cytoplasm] + 0.018 Thr-tRNA(Thr) [cytoplasm] + 0.025 Val-tRNA(Val) [cytoplasm] + 0.001 Trp-tRNA(Trp) [cytoplasm] + 0.009 Tyr-tRNA(Tyr) [cytoplasm] + 0.722 ATP [cytoplasm] + 0.361 ATP [mitochondrion] + 0.361 H2O [mitochondrion] → 0.014 tRNA(Ala) [cytoplasm] + 0.722 GDP [cytoplasm] + 1.444 phosphate [cytoplasm] + 1.805 H+ [cytoplasm] + 0.002 tRNA(Cys) [cytoplasm] + 0.014 tRNA(Asp) [cytoplasm] + 0.022 tRNA(Glu) [cytoplasm] + 0.014 tRNA(Phe) [cytoplasm] + 0.016 tRNA(Gly) [cytoplasm] + 0.004 tRNA(His) [cytoplasm] + 0.009 tRNA(Ile) [cytoplasm] + 0.039 tRNA(Lys) [cytoplasm] + 0.031 tRNA(Leu) [cytoplasm] + 0.011 tRNA(Met) [cytoplasm] + 0.03 tRNA(Asn) [cytoplasm] + 0.018 tRNA(Pro) [cytoplasm] + 0.025 tRNA(Gln) [cytoplasm] + 0.023 tRNA(Arg) [cytoplasm] + 0.036 tRNA(Ser) [cytoplasm] + 0.018 tRNA(Thr) [cytoplasm] + 0.025 tRNA(Val) [cytoplasm] + 0.001 tRNA(Trp) [cytoplasm] + 0.009 tRNA(Tyr) [cytoplasm] + 0.361 capacity pm_translation [cytoplasm] + 0.722 ADP [cytoplasm] + 0.01805 capacity pm_folding [cytoplasm] + 0.01805 capacity pm_tom_translocation [cytoplasm] + 0.361 ADP [mitochondrion] + 0.361 phosphate [mitochondrion] + 0.361 H+ [mitochondrion] + 0.01805 capacity pm_tim23_translocation [cytoplasm] + macromolecule YDR494W (Q03430) [mitochondrion] | several | - | - | -
PROD_YDR497C: production reaction for YDR497C (µmol) | 0.044 Ala-tRNA(Ala) [cytoplasm] + 1.168 GTP [cytoplasm] + 4.088 H2O [cytoplasm] + 0.009 Cys-tRNA(Cys) [cytoplasm] + 0.02 Asp-tRNA(Asp) [cytoplasm] + 0.027 Glu-tRNA(Glu) [cytoplasm] + 0.037 Phe-tRNA(Phe) [cytoplasm] + 0.051 Gly-tRNA(Gly) [cytoplasm] + 0.008 His-tRNA(His) [cytoplasm] + 0.06 Ile-tRNA(Ile) [cytoplasm] + 0.024 Lys-tRNA(Lys) [cytoplasm] + 0.053 Leu-tRNA(Leu) [cytoplasm] + 0.013 Met-tRNA(Met) [cytoplasm] + 0.021 Asn-tRNA(Asn) [cytoplasm] + 0.019 Pro-tRNA(Pro) [cytoplasm] + 0.02 Gln-tRNA(Gln) [cytoplasm] + 0.019 Arg-tRNA(Arg) [cytoplasm] + 0.049 Ser-tRNA(Ser) [cytoplasm] + 0.044 Thr-tRNA(Thr) [cytoplasm] + 0.043 Val-tRNA(Val) [cytoplasm] + 0.008 Trp-tRNA(Trp) [cytoplasm] + 0.015 Tyr-tRNA(Tyr) [cytoplasm] + 2.92 ATP [cytoplasm] + 0.001 GPI anchored protein (1 short and 1 long chain FAs) [endoplasmic reticulum] + 0.002 protein N-glycosylated [cell envelope] → 0.044 tRNA(Ala) [cytoplasm] + 1.168 GDP [cytoplasm] + 4.088 phosphate [cytoplasm] + 4.672 H+ [cytoplasm] + 0.009 tRNA(Cys) [cytoplasm] + 0.02 tRNA(Asp) [cytoplasm] + 0.027 tRNA(Glu) [cytoplasm] + 0.037 tRNA(Phe) [cytoplasm] + 0.051 tRNA(Gly) [cytoplasm] + 0.008 tRNA(His) [cytoplasm] + 0.06 tRNA(Ile) [cytoplasm] + 0.024 tRNA(Lys) [cytoplasm] + 0.053 tRNA(Leu) [cytoplasm] + 0.013 tRNA(Met) [cytoplasm] + 0.021 tRNA(Asn) [cytoplasm] + 0.019 tRNA(Pro) [cytoplasm] + 0.02 tRNA(Gln) [cytoplasm] + 0.019 tRNA(Arg) [cytoplasm] + 0.049 tRNA(Ser) [cytoplasm] + 0.044 tRNA(Thr) [cytoplasm] + 0.043 tRNA(Val) [cytoplasm] + 0.008 tRNA(Trp) [cytoplasm] + 0.015 tRNA(Tyr) [cytoplasm] + 0.584 capacity pm_translation [cytoplasm] + 2.92 ADP [cytoplasm] + 0.0292 capacity pm_folding [cytoplasm] + 0.003 protein [endoplasmic reticulum] + 0.584 capacity pm_secretion [cytoplasm] + macromolecule YDR497C (P30605) [cell envelope] | several | - | - | -
V_EC_INSTt2_iso1: INSTt2_iso1_enzyme concentration (µmol) | macromolecule YDR497C (P30605) [cell envelope] + 0.00891089 fwd efficiency INSTt2_iso1_enzyme [cytoplasm] → 0.584 compartment density for ce [cell envelope] + 0.584 compartment density for cell [cell] | several | - | ITR1 | -
PROD_YDR502C: production reaction for YDR502C (µmol) | 0.034 Ala-tRNA(Ala) + 0.768 GTP + 1.152 H2O + 0.005 Cys-tRNA(Cys) + 0.034 Asp-tRNA(Asp) + 0.022 Glu-tRNA(Glu) + 0.013 Phe-tRNA(Phe) + 0.031 Gly-tRNA(Gly) + 0.006 His-tRNA(His) + 0.027 Ile-tRNA(Ile) + 0.03 Lys-tRNA(Lys) + 0.029 Leu-tRNA(Leu) + 0.007 Met-tRNA(Met) + 0.006 Asn-tRNA(Asn) + 0.016 Pro-tRNA(Pro) + 0.017 Gln-tRNA(Gln) + 0.015 Arg-tRNA(Arg) + 0.024 Ser-tRNA(Ser) + 0.024 Thr-tRNA(Thr) + 0.025 Val-tRNA(Val) + 0.004 Trp-tRNA(Trp) + 0.015 Tyr-tRNA(Tyr) + 0.002 Mg(2+) + 0.001 potassium + 0.384 ATP → 0.034 tRNA(Ala) + 0.768 GDP + 1.152 phosphate + 1.536 H+ + 0.005 tRNA(Cys) + 0.034 tRNA(Asp) + 0.022 tRNA(Glu) + 0.013 tRNA(Phe) + 0.031 tRNA(Gly) + 0.006 tRNA(His) + 0.027 tRNA(Ile) + 0.03 tRNA(Lys) + 0.029 tRNA(Leu) + 0.007 tRNA(Met) + 0.006 tRNA(Asn) + 0.016 tRNA(Pro) + 0.017 tRNA(Gln) + 0.015 tRNA(Arg) + 0.024 tRNA(Ser) + 0.024 tRNA(Thr) + 0.025 tRNA(Val) + 0.004 tRNA(Trp) + 0.015 tRNA(Tyr) + 0.384 capacity pm_translation + 0.384 ADP + 0.0192 capacity pm_folding + macromolecule YDR502C (P19358) | cytoplasm | - | - | -
V_EC_METAT_iso1: METAT_iso1_enzyme concentration (µmol) | 4 macromolecule YDR502C (P19358) [cytoplasm] + 108.582 fwd efficiency METAT_iso1_enzyme [cytoplasm] → 1.536 compartment density for c [cytoplasm] + 1.536 compartment density for cell [cell] | several | - | SAM2 | -
PROD_YDR503C: production reaction for YDR503C (µmol) | 0.008 Ala-tRNA(Ala) [cytoplasm] + 0.548 GTP [cytoplasm] + 0.822 H2O [cytoplasm] + 0.01 Cys-tRNA(Cys) [cytoplasm] + 0.016 Asp-tRNA(Asp) [cytoplasm] + 0.008 Glu-tRNA(Glu) [cytoplasm] + 0.015 Phe-tRNA(Phe) [cytoplasm] + 0.012 Gly-tRNA(Gly) [cytoplasm] + 0.007 His-tRNA(His) [cytoplasm] + 0.023 Ile-tRNA(Ile) [cytoplasm] + 0.015 Lys-tRNA(Lys) [cytoplasm] + 0.034 Leu-tRNA(Leu) [cytoplasm] + 0.01 Met-tRNA(Met) [cytoplasm] + 0.01 Asn-tRNA(Asn) [cytoplasm] + 0.011 Pro-tRNA(Pro) [cytoplasm] + 0.005 Gln-tRNA(Gln) [cytoplasm] + 0.014 Arg-tRNA(Arg) [cytoplasm] + 0.024 Ser-tRNA(Ser) [cytoplasm] + 0.013 Thr-tRNA(Thr) [cytoplasm] + 0.022 Val-tRNA(Val) [cytoplasm] + 0.007 Trp-tRNA(Trp) [cytoplasm] + 0.01 Tyr-tRNA(Tyr) [cytoplasm] + 0.274 ATP [cytoplasm] → 0.008 tRNA(Ala) [cytoplasm] + 0.548 GDP [cytoplasm] + 0.822 phosphate [cytoplasm] + 1.096 H+ [cytoplasm] + 0.01 tRNA(Cys) [cytoplasm] + 0.016 tRNA(Asp) [cytoplasm] + 0.008 tRNA(Glu) [cytoplasm] + 0.015 tRNA(Phe) [cytoplasm] + 0.012 tRNA(Gly) [cytoplasm] + 0.007 tRNA(His) [cytoplasm] + 0.023 tRNA(Ile) [cytoplasm] + 0.015 tRNA(Lys) [cytoplasm] + 0.034 tRNA(Leu) [cytoplasm] + 0.01 tRNA(Met) [cytoplasm] + 0.01 tRNA(Asn) [cytoplasm] + 0.011 tRNA(Pro) [cytoplasm] + 0.005 tRNA(Gln) [cytoplasm] + 0.014 tRNA(Arg) [cytoplasm] + 0.024 tRNA(Ser) [cytoplasm] + 0.013 tRNA(Thr) [cytoplasm] + 0.022 tRNA(Val) [cytoplasm] + 0.007 tRNA(Trp) [cytoplasm] + 0.01 tRNA(Tyr) [cytoplasm] + 0.274 capacity pm_translation [cytoplasm] + 0.274 ADP [cytoplasm] + 0.0137 capacity pm_folding [cytoplasm] + macromolecule YDR503C (Q04396) [Golgi] | several | - | - | -
V_EC_r_2363: r_2363_enzyme concentration (µmol) | macromolecule YDR503C (Q04396) [Golgi] + 5.022 fwd efficiency r_2363_enzyme [cytoplasm] → 0.274 compartment density for g [Golgi] + 0.274 compartment density for cell [cell] | several | - | LPP1 | -
V_EC_r_2361: r_2361_enzyme concentration (µmol) | macromolecule YDR503C (Q04396) [Golgi] + 5.022 fwd efficiency r_2361_enzyme [cytoplasm] → 0.274 compartment density for g [Golgi] + 0.274 compartment density for cell [cell] | several | - | LPP1 | -
V_EC_r_3248: r_3248_enzyme concentration (µmol) | macromolecule YDR503C (Q04396) [Golgi] + 5.022 fwd efficiency r_3248_enzyme [cytoplasm] → 0.274 compartment density for g [Golgi] + 0.274 compartment density for cell [cell] | several | - | LPP1 | -
V_EC_r_3234: r_3234_enzyme concentration (µmol) | macromolecule YDR503C (Q04396) [Golgi] + 5.022 fwd efficiency r_3234_enzyme [cytoplasm] → 0.274 compartment density for g [Golgi] + 0.274 compartment density for cell [cell] | several | - | LPP1 | -
V_EC_r_3233: r_3233_enzyme concentration (µmol) | macromolecule YDR503C (Q04396) [Golgi] + 5.022 fwd efficiency r_3233_enzyme [cytoplasm] → 0.274 compartment density for g [Golgi] + 0.274 compartment density for cell [cell] | several | - | LPP1 | -
V_EC_r_2364: r_2364_enzyme concentration (µmol) | macromolecule YDR503C (Q04396) [Golgi] + 5.022 fwd efficiency r_2364_enzyme [cytoplasm] → 0.274 compartment density for g [Golgi] + 0.274 compartment density for cell [cell] | several | - | LPP1 | -
V_EC_r_3236: r_3236_enzyme concentration (µmol) | macromolecule YDR503C (Q04396) [Golgi] + 25.146 fwd efficiency r_3236_enzyme [cytoplasm] → 0.274 compartment density for g [Golgi] + 0.274 compartment density for cell [cell] | several | - | LPP1 | -
V_EC_r_3239: r_3239_enzyme concentration (µmol) | macromolecule YDR503C (Q04396) [Golgi] + 5.022 fwd efficiency r_3239_enzyme [cytoplasm] → 0.274 compartment density for g [Golgi] + 0.274 compartment density for cell [cell] | several | - | LPP1 | -
V_EC_r_2362: r_2362_enzyme concentration (µmol) | macromolecule YDR503C (Q04396) [Golgi] + 5.022 fwd efficiency r_2362_enzyme [cytoplasm] → 0.274 compartment density for g [Golgi] + 0.274 compartment density for cell [cell] | several | - | LPP1 | -
V_EC_r_3235: r_3235_enzyme concentration (µmol) | macromolecule YDR503C (Q04396) [Golgi] + 5.022 fwd efficiency r_3235_enzyme [cytoplasm] → 0.274 compartment density for g [Golgi] + 0.274 compartment density for cell [cell] | several | - | LPP1 | -
V_EC_r_3251: r_3251_enzyme concentration (µmol) | macromolecule YDR503C (Q04396) [Golgi] + 5.022 fwd efficiency r_3251_enzyme [cytoplasm] → 0.274 compartment density for g [Golgi] + 0.274 compartment density for cell [cell] | several | - | LPP1 | -
V_EC_r_2360: r_2360_enzyme concentration (µmol) | macromolecule YDR503C (Q04396) [Golgi] + 5.022 fwd efficiency r_2360_enzyme [cytoplasm] → 0.274 compartment density for g [Golgi] + 0.274 compartment density for cell [cell] | several | - | LPP1 | -
V_EC_r_2366: r_2366_enzyme concentration (µmol) | macromolecule YDR503C (Q04396) [Golgi] + 5.022 fwd efficiency r_2366_enzyme [cytoplasm] → 0.274 compartment density for g [Golgi] + 0.274 compartment density for cell [cell] | several | - | LPP1 | -
V_EC_r_3238: r_3238_enzyme concentration (µmol) | macromolecule YDR503C (Q04396) [Golgi] + 5.022 fwd efficiency r_3238_enzyme [cytoplasm] → 0.274 compartment density for g [Golgi] + 0.274 compartment density for cell [cell] | several | - | LPP1 | -
V_EC_r_2365: r_2365_enzyme concentration (µmol) | macromolecule YDR503C (Q04396) [Golgi] + 5.022 fwd efficiency r_2365_enzyme [cytoplasm] → 0.274 compartment density for g [Golgi] + 0.274 compartment density for cell [cell] | several | - | LPP1 | -
V_EC_r_3232: r_3232_enzyme concentration (µmol) | macromolecule YDR503C (Q04396) [Golgi] + 5.022 fwd efficiency r_3232_enzyme [cytoplasm] → 0.274 compartment density for g [Golgi] + 0.274 compartment density for cell [cell] | several | - | LPP1 | -
V_EC_r_3250: r_3250_enzyme concentration (µmol) | macromolecule YDR503C (Q04396) [Golgi] + 5.022 fwd efficiency r_3250_enzyme [cytoplasm] → 0.274 compartment density for g [Golgi] + 0.274 compartment density for cell [cell] | several | - | LPP1 | -
V_EC_r_2367: r_2367_enzyme concentration (µmol) | macromolecule YDR503C (Q04396) [Golgi] + 5.022 fwd efficiency r_2367_enzyme [cytoplasm] → 0.274 compartment density for g [Golgi] + 0.274 compartment density for cell [cell] | several | - | LPP1 | -
V_EC_r_3237: r_3237_enzyme concentration (µmol) | macromolecule YDR503C (Q04396) [Golgi] + 5.022 fwd efficiency r_3237_enzyme [cytoplasm] → 0.274 compartment density for g [Golgi] + 0.274 compartment density for cell [cell] | several | - | LPP1 | -
V_EC_r_3249: r_3249_enzyme concentration (µmol) | macromolecule YDR503C (Q04396) [Golgi] + 5.022 fwd efficiency r_3249_enzyme [cytoplasm] → 0.274 compartment density for g [Golgi] + 0.274 compartment density for cell [cell] | several | - | LPP1 | -
PROD_YDR508C: production reaction for YDR508C (µmol) | 0.054 Ala-tRNA(Ala) [cytoplasm] + 1.326 GTP [cytoplasm] + 4.641 H2O [cytoplasm] + 0.013 Cys-tRNA(Cys) [cytoplasm] + 0.026 Asp-tRNA(Asp) [cytoplasm] + 0.035 Glu-tRNA(Glu) [cytoplasm] + 0.038 Phe-tRNA(Phe) [cytoplasm] + 0.053 Gly-tRNA(Gly) [cytoplasm] + 0.01 His-tRNA(His) [cytoplasm] + 0.05 Ile-tRNA(Ile) [cytoplasm] + 0.036 Lys-tRNA(Lys) [cytoplasm] + 0.057 Leu-tRNA(Leu) [cytoplasm] + 0.019 Met-tRNA(Met) [cytoplasm] + 0.029 Asn-tRNA(Asn) [cytoplasm] + 0.024 Pro-tRNA(Pro) [cytoplasm] + 0.021 Gln-tRNA(Gln) [cytoplasm] + 0.027 Arg-tRNA(Arg) [cytoplasm] + 0.055 Ser-tRNA(Ser) [cytoplasm] + 0.027 Thr-tRNA(Thr) [cytoplasm] + 0.05 Val-tRNA(Val) [cytoplasm] + 0.013 Trp-tRNA(Trp) [cytoplasm] + 0.026 Tyr-tRNA(Tyr) [cytoplasm] + 3.315 ATP [cytoplasm] + 0.001 GPI anchored protein (1 short and 1 long chain FAs) [endoplasmic reticulum] + 0.002 protein N-glycosylated [cell envelope] → 0.054 tRNA(Ala) [cytoplasm] + 1.326 GDP [cytoplasm] + 4.641 phosphate [cytoplasm] + 5.304 H+ [cytoplasm] + 0.013 tRNA(Cys) [cytoplasm] + 0.026 tRNA(Asp) [cytoplasm] + 0.035 tRNA(Glu) [cytoplasm] + 0.038 tRNA(Phe) [cytoplasm] + 0.053 tRNA(Gly) [cytoplasm] + 0.01 tRNA(His) [cytoplasm] + 0.05 tRNA(Ile) [cytoplasm] + 0.036 tRNA(Lys) [cytoplasm] + 0.057 tRNA(Leu) [cytoplasm] + 0.019 tRNA(Met) [cytoplasm] + 0.029 tRNA(Asn) [cytoplasm] + 0.024 tRNA(Pro) [cytoplasm] + 0.021 tRNA(Gln) [cytoplasm] + 0.027 tRNA(Arg) [cytoplasm] + 0.055 tRNA(Ser) [cytoplasm] + 0.027 tRNA(Thr) [cytoplasm] + 0.05 tRNA(Val) [cytoplasm] + 0.013 tRNA(Trp) [cytoplasm] + 0.026 tRNA(Tyr) [cytoplasm] + 0.663 capacity pm_translation [cytoplasm] + 3.315 ADP [cytoplasm] + 0.03315 capacity pm_folding [cytoplasm] + 0.003 protein [endoplasmic reticulum] + 0.663 capacity pm_secretion [cytoplasm] + macromolecule YDR508C (P48813) [cell envelope] | several | - | - | -
V_EC_tx_ser__L_c2erm_iso1: tx_ser__L_c2erm_iso1_enzyme concentration (µmol) | macromolecule YDR508C (P48813) [cell envelope] + 39.6776 fwd efficiency tx_ser__L_c2erm_iso1_enzyme [cytoplasm] + 39.6776 rev efficiency tx_ser__L_c2erm_iso1_enzyme [cytoplasm] → 0.663 compartment density for ce [cell envelope] + 0.663 compartment density for cell [cell] | several | - | GNP1 | -
V_EC_GLNt2r_iso2: GLNt2r_iso2_enzyme concentration (µmol) | macromolecule YDR508C (P48813) [cell envelope] → 0.663 compartment density for ce [cell envelope] + 0.663 compartment density for cell [cell] | several | - | GNP1 | -
V_EC_SERt2r_iso3: SERt2r_iso3_enzyme concentration (µmol) | macromolecule YDR508C (P48813) [cell envelope] → 0.663 compartment density for ce [cell envelope] + 0.663 compartment density for cell [cell] | several | - | GNP1 | -
V_EC_THRt2r_iso2: THRt2r_iso2_enzyme concentration (µmol) | macromolecule YDR508C (P48813) [cell envelope] → 0.663 compartment density for ce [cell envelope] + 0.663 compartment density for cell [cell] | several | - | GNP1 | -
V_EC_tx_ser__L_c2er_iso1: tx_ser__L_c2er_iso1_enzyme concentration (µmol) | macromolecule YDR508C (P48813) [cell envelope] + 39.6776 fwd efficiency tx_ser__L_c2er_iso1_enzyme [cytoplasm] + 39.6776 rev efficiency tx_ser__L_c2er_iso1_enzyme [cytoplasm] → 0.663 compartment density for ce [cell envelope] + 0.663 compartment density for cell [cell] | several | - | GNP1 | -
V_EC_SERtm_iso1: SERtm_iso1_enzyme concentration (µmol) | macromolecule YDR508C (P48813) [cell envelope] + 28.9144 fwd efficiency SERtm_iso1_enzyme [cytoplasm] + 28.9144 rev efficiency SERtm_iso1_enzyme [cytoplasm] → 0.663 compartment density for ce [cell envelope] + 0.663 compartment density for cell [cell] | several | - | GNP1 | -
V_EC_ASNtm_iso1: ASNtm_iso1_enzyme concentration (µmol) | macromolecule YDR508C (P48813) [cell envelope] + 45 fwd efficiency ASNtm_iso1_enzyme [cytoplasm] → 0.663 compartment density for ce [cell envelope] + 0.663 compartment density for cell [cell] | several | - | GNP1 | -
V_EC_METtm_iso2: METtm_iso2_enzyme concentration (µmol) | macromolecule YDR508C (P48813) [cell envelope] + 211.537 fwd efficiency METtm_iso2_enzyme [cytoplasm] → 0.663 compartment density for ce [cell envelope] + 0.663 compartment density for cell [cell] | several | - | GNP1 | -
V_EC_THRtm_iso2: THRtm_iso2_enzyme concentration (µmol) | macromolecule YDR508C (P48813) [cell envelope] + 45 fwd efficiency THRtm_iso2_enzyme [cytoplasm] → 0.663 compartment density for ce [cell envelope] + 0.663 compartment density for cell [cell] | several | - | GNP1 | -
V_EC_ASNt2r_iso2: ASNt2r_iso2_enzyme concentration (µmol) | macromolecule YDR508C (P48813) [cell envelope] → 0.663 compartment density for ce [cell envelope] + 0.663 compartment density for cell [cell] | several | - | GNP1 | -
V_EC_METt2r_iso4: METt2r_iso4_enzyme concentration (µmol) | macromolecule YDR508C (P48813) [cell envelope] → 0.663 compartment density for ce [cell envelope] + 0.663 compartment density for cell [cell] | several | - | GNP1 | -
V_EC_CYSt2r_iso5: CYSt2r_iso5_enzyme concentration (µmol) | macromolecule YDR508C (P48813) [cell envelope] → 0.663 compartment density for ce [cell envelope] + 0.663 compartment density for cell [cell] | several | - | GNP1 | -
V_EC_LEUt2r_iso5: LEUt2r_iso5_enzyme concentration (µmol) | macromolecule YDR508C (P48813) [cell envelope] → 0.663 compartment density for ce [cell envelope] + 0.663 compartment density for cell [cell] | several | - | GNP1 | -
PROD_YDR516C: production reaction for YDR516C (µmol) | 0.027 Ala-tRNA(Ala) + GTP + 1.5 H2O + 0.009 Cys-tRNA(Cys) + 0.026 Asp-tRNA(Asp) + 0.039 Glu-tRNA(Glu) + 0.019 Phe-tRNA(Phe) + 0.038 Gly-tRNA(Gly) + 0.013 His-tRNA(His) + 0.032 Ile-tRNA(Ile) + 0.028 Lys-tRNA(Lys) + 0.06 Leu-tRNA(Leu) + 0.01 Met-tRNA(Met) + 0.021 Asn-tRNA(Asn) + 0.018 Pro-tRNA(Pro) + 0.014 Gln-tRNA(Gln) + 0.028 Arg-tRNA(Arg) + 0.036 Ser-tRNA(Ser) + 0.034 Thr-tRNA(Thr) + 0.028 Val-tRNA(Val) + 0.002 Trp-tRNA(Trp) + 0.018 Tyr-tRNA(Tyr) + 0.5 ATP → 0.027 tRNA(Ala) + GDP + 1.5 phosphate + 2 H+ + 0.009 tRNA(Cys) + 0.026 tRNA(Asp) + 0.039 tRNA(Glu) + 0.019 tRNA(Phe) + 0.038 tRNA(Gly) + 0.013 tRNA(His) + 0.032 tRNA(Ile) + 0.028 tRNA(Lys) + 0.06 tRNA(Leu) + 0.01 tRNA(Met) + 0.021 tRNA(Asn) + 0.018 tRNA(Pro) + 0.014 tRNA(Gln) + 0.028 tRNA(Arg) + 0.036 tRNA(Ser) + 0.034 tRNA(Thr) + 0.028 tRNA(Val) + 0.002 tRNA(Trp) + 0.018 tRNA(Tyr) + 0.5 capacity pm_translation + 0.5 ADP + 0.025 capacity pm_folding + macromolecule YDR516C (Q04409) | cytoplasm | - | - | -
V_EC_HEX1_iso2: HEX1_iso2_enzyme concentration (µmol) | macromolecule YDR516C (Q04409) [cytoplasm] + 519.119 fwd efficiency HEX1_iso2_enzyme [cytoplasm] → 0.5 compartment density for c [cytoplasm] + 0.5 compartment density for cell [cell] | several | - | EMI2 | -
PROD_YDR529C: production reaction for YDR529C (µmol) | 0.013 Ala-tRNA(Ala) [cytoplasm] + 0.254 GTP [cytoplasm] + 0.508 H2O [cytoplasm] + 0.001 Cys-tRNA(Cys) [cytoplasm] + 0.007 Asp-tRNA(Asp) [cytoplasm] + 0.012 Glu-tRNA(Glu) [cytoplasm] + 0.003 Phe-tRNA(Phe) [cytoplasm] + 0.003 Gly-tRNA(Gly) [cytoplasm] + 0.003 His-tRNA(His) [cytoplasm] + 0.011 Ile-tRNA(Ile) [cytoplasm] + 0.009 Lys-tRNA(Lys) [cytoplasm] + 0.016 Leu-tRNA(Leu) [cytoplasm] + 0.002 Met-tRNA(Met) [cytoplasm] + 0.005 Asn-tRNA(Asn) [cytoplasm] + 0.008 Pro-tRNA(Pro) [cytoplasm] + 0.005 Gln-tRNA(Gln) [cytoplasm] + 0.007 Arg-tRNA(Arg) [cytoplasm] + 0.006 Ser-tRNA(Ser) [cytoplasm] + 0.004 Thr-tRNA(Thr) [cytoplasm] + 0.005 Val-tRNA(Val) [cytoplasm] + 0.001 Trp-tRNA(Trp) [cytoplasm] + 0.006 Tyr-tRNA(Tyr) [cytoplasm] + 0.254 ATP [cytoplasm] + 0.127 ATP [mitochondrion] + 0.127 H2O [mitochondrion] → 0.013 tRNA(Ala) [cytoplasm] + 0.254 GDP [cytoplasm] + 0.508 phosphate [cytoplasm] + 0.635 H+ [cytoplasm] + 0.001 tRNA(Cys) [cytoplasm] + 0.007 tRNA(Asp) [cytoplasm] + 0.012 tRNA(Glu) [cytoplasm] + 0.003 tRNA(Phe) [cytoplasm] + 0.003 tRNA(Gly) [cytoplasm] + 0.003 tRNA(His) [cytoplasm] + 0.011 tRNA(Ile) [cytoplasm] + 0.009 tRNA(Lys) [cytoplasm] + 0.016 tRNA(Leu) [cytoplasm] + 0.002 tRNA(Met) [cytoplasm] + 0.005 tRNA(Asn) [cytoplasm] + 0.008 tRNA(Pro) [cytoplasm] + 0.005 tRNA(Gln) [cytoplasm] + 0.007 tRNA(Arg) [cytoplasm] + 0.006 tRNA(Ser) [cytoplasm] + 0.004 tRNA(Thr) [cytoplasm] + 0.005 tRNA(Val) [cytoplasm] + 0.001 tRNA(Trp) [cytoplasm] + 0.006 tRNA(Tyr) [cytoplasm] + 0.127 capacity pm_translation [cytoplasm] + 0.254 ADP [cytoplasm] + 0.00635 capacity pm_folding [cytoplasm] + 0.00635 capacity pm_tom_translocation [cytoplasm] + 0.127 ADP [mitochondrion] + 0.127 phosphate [mitochondrion] + 0.127 H+ [mitochondrion] + 0.00635 capacity pm_tim22_translocation [cytoplasm] + macromolecule YDR529C (P00128) [mitochondrial membrane] | several | - | - | -
PROD_YDR530C: production reaction for YDR530C (µmol) | 0.016 Ala-tRNA(Ala) + 0.65 GTP + 0.975 H2O + 0.008 Cys-tRNA(Cys) + 0.026 Asp-tRNA(Asp) + 0.021 Glu-tRNA(Glu) + 0.015 Phe-tRNA(Phe) + 0.012 Gly-tRNA(Gly) + 0.012 His-tRNA(His) + 0.007 Ile-tRNA(Ile) + 0.028 Lys-tRNA(Lys) + 0.038 Leu-tRNA(Leu) + 0.008 Met-tRNA(Met) + 0.017 Asn-tRNA(Asn) + 0.022 Pro-tRNA(Pro) + 0.015 Gln-tRNA(Gln) + 0.005 Arg-tRNA(Arg) + 0.022 Ser-tRNA(Ser) + 0.019 Thr-tRNA(Thr) + 0.021 Val-tRNA(Val) + 0.003 Trp-tRNA(Trp) + 0.01 Tyr-tRNA(Tyr) + 0.001 Mg(2+) + 0.325 ATP → 0.016 tRNA(Ala) + 0.65 GDP + 0.975 phosphate + 1.3 H+ + 0.008 tRNA(Cys) + 0.026 tRNA(Asp) + 0.021 tRNA(Glu) + 0.015 tRNA(Phe) + 0.012 tRNA(Gly) + 0.012 tRNA(His) + 0.007 tRNA(Ile) + 0.028 tRNA(Lys) + 0.038 tRNA(Leu) + 0.008 tRNA(Met) + 0.017 tRNA(Asn) + 0.022 tRNA(Pro) + 0.015 tRNA(Gln) + 0.005 tRNA(Arg) + 0.022 tRNA(Ser) + 0.019 tRNA(Thr) + 0.021 tRNA(Val) + 0.003 tRNA(Trp) + 0.01 tRNA(Tyr) + 0.325 capacity pm_translation + 0.325 ADP + 0.01625 capacity pm_folding + macromolecule YDR530C (P22108) | cytoplasm | - | - | -
V_EC_ATPATF1: ATPATF1_enzyme concentration (µmol) | macromolecule YDR530C (P22108) [cytoplasm] + 2.61 fwd efficiency ATPATF1_enzyme [cytoplasm] → 0.325 compartment density for c [cytoplasm] + 0.325 compartment density for cell [cell] | several | - | APA2 | -
PROD_YDR531W: production reaction for YDR531W (µmol) | 0.017 Ala-tRNA(Ala) + 0.734 GTP + 1.101 H2O + 0.003 Cys-tRNA(Cys) + 0.017 Asp-tRNA(Asp) + 0.019 Glu-tRNA(Glu) + 0.021 Phe-tRNA(Phe) + 0.035 Gly-tRNA(Gly) + 0.01 His-tRNA(His) + 0.034 Ile-tRNA(Ile) + 0.021 Lys-tRNA(Lys) + 0.03 Leu-tRNA(Leu) + 0.012 Met-tRNA(Met) + 0.028 Asn-tRNA(Asn) + 0.008 Pro-tRNA(Pro) + 0.013 Gln-tRNA(Gln) + 0.009 Arg-tRNA(Arg) + 0.036 Ser-tRNA(Ser) + 0.023 Thr-tRNA(Thr) + 0.01 Val-tRNA(Val) + 0.003 Trp-tRNA(Trp) + 0.018 Tyr-tRNA(Tyr) + 0.367 ATP → 0.017 tRNA(Ala) + 0.734 GDP + 1.101 phosphate + 1.468 H+ + 0.003 tRNA(Cys) + 0.017 tRNA(Asp) + 0.019 tRNA(Glu) + 0.021 tRNA(Phe) + 0.035 tRNA(Gly) + 0.01 tRNA(His) + 0.034 tRNA(Ile) + 0.021 tRNA(Lys) + 0.03 tRNA(Leu) + 0.012 tRNA(Met) + 0.028 tRNA(Asn) + 0.008 tRNA(Pro) + 0.013 tRNA(Gln) + 0.009 tRNA(Arg) + 0.036 tRNA(Ser) + 0.023 tRNA(Thr) + 0.01 tRNA(Val) + 0.003 tRNA(Trp) + 0.018 tRNA(Tyr) + 0.367 capacity pm_translation + 0.367 ADP + 0.01835 capacity pm_folding + macromolecule YDR531W (Q04430) | cytoplasm | - | - | -
V_EC_PNTK: PNTK_enzyme concentration (µmol) | macromolecule YDR531W (Q04430) [cytoplasm] + 0.249769 fwd efficiency PNTK_enzyme [cytoplasm] → 0.367 compartment density for c [cytoplasm] + 0.367 compartment density for cell [cell] | several | - | CAB1 | -
PROD_YDR533C: production reaction for YDR533C (µmol) | 0.024 Ala-tRNA(Ala) + 0.474 GTP + 0.711 H2O + 0.001 Cys-tRNA(Cys) + 0.023 Asp-tRNA(Asp) + 0.011 Glu-tRNA(Glu) + 0.015 Phe-tRNA(Phe) + 0.021 Gly-tRNA(Gly) + 0.005 His-tRNA(His) + 0.011 Ile-tRNA(Ile) + 0.023 Lys-tRNA(Lys) + 0.017 Leu-tRNA(Leu) + 0.001 Met-tRNA(Met) + 0.01 Asn-tRNA(Asn) + 0.009 Pro-tRNA(Pro) + 0.003 Gln-tRNA(Gln) + 0.004 Arg-tRNA(Arg) + 0.013 Ser-tRNA(Ser) + 0.017 Thr-tRNA(Thr) + 0.019 Val-tRNA(Val) + 0.002 Trp-tRNA(Trp) + 0.008 Tyr-tRNA(Tyr) + 0.237 ATP → 0.024 tRNA(Ala) + 0.474 GDP + 0.711 phosphate + 0.948 H+ + 0.001 tRNA(Cys) + 0.023 tRNA(Asp) + 0.011 tRNA(Glu) + 0.015 tRNA(Phe) + 0.021 tRNA(Gly) + 0.005 tRNA(His) + 0.011 tRNA(Ile) + 0.023 tRNA(Lys) + 0.017 tRNA(Leu) + 0.001 tRNA(Met) + 0.01 tRNA(Asn) + 0.009 tRNA(Pro) + 0.003 tRNA(Gln) + 0.004 tRNA(Arg) + 0.013 tRNA(Ser) + 0.017 tRNA(Thr) + 0.019 tRNA(Val) + 0.002 tRNA(Trp) + 0.008 tRNA(Tyr) + 0.237 capacity pm_translation + 0.237 ADP + 0.01185 capacity pm_folding + macromolecule YDR533C (Q04432) | cytoplasm | - | - | -
V_EC_GLYOX3_iso1: GLYOX3_iso1_enzyme concentration (µmol) | 2 macromolecule YDR533C (Q04432) [cytoplasm] + 7.452 fwd efficiency GLYOX3_iso1_enzyme [cytoplasm] + 7.452 rev efficiency GLYOX3_iso1_enzyme [cytoplasm] → 0.474 compartment density for c [cytoplasm] + 0.474 compartment density for cell [cell] | several | - | HSP31 | -